One subsystem of SRR9219980.asm1 (Gibbons-Lab/2021_microbiome_course_data), a genome-scale metabolic model of an organism or community that the file does not name: 6 reactions and 5 genes.
The model file names no subsystems; reactions are grouped by the subsystem or pathway that their identifiers have in BiGG, VMH, KEGG or MetaCyc, so a group may be only a fragment of its pathway.

1. Dihydrodipicolinate reductase (NADH) reversible, EC 1.3.1.26
   2,3-Dihydrodipicolinate + H+ + Nicotinamide adenine dinucleotide - reduced -> Nicotinamide adenine dinucleotide + 2,3,4,5-Tetrahydrodipicolinate  (cytosol)
   Genes: k141_241_39

2. L-2,3,4,5-tetrahydrodipicolinate N2-acetyltransferase, EC 2.3.1.-, 2.3.1.89
   Acetyl-CoA + H2O + 2,3,4,5-Tetrahydrodipicolinate <-> Coenzyme A + N-Acetyl-L-2-amino-6-oxopimelate  (cytosol)
   Genes: k141_241_35

3. E N-acetyl-L,L-diaminopimelate aminotransferase, EC 2.6.1.-
   L-Glutamate + N-Acetyl-L-2-amino-6-oxopimelate <-> 2-Oxoglutarate + N6-Acetyl-LL-2,6-diaminoheptanedioate  (cytosol)
   Genes: k141_105_33

4. AACT
   Acetyl-CoA + 2-Oxoglutarate + H2O + 2 H+ <-> Coenzyme A + 2 Hydroxybutane 1 2 4 tricarboxylate C7H7O7  (cytosol)
   Genes: k141_164_60

5. N-acetyl-L,L-diaminopimelate deacetylase, EC 3.5.1.47
   H2O + N6-Acetyl-LL-2,6-diaminoheptanedioate <-> LL-2,6-Diaminoheptanedioate + Acetate  (cytosol)
   Genes: k141_172_120

6. HICITD
   Homoisocitrate C7H7O7 + Nicotinamide adenine dinucleotide <-> 2 Oxoadipate + CO2 + 3 H+ + Nicotinamide adenine dinucleotide - reduced  (cytosol)
   Genes: k141_164_60

Genes: k141_164_60, k141_105_33, k141_172_120, k141_241_39, k141_241_35

Subsystem: Lysine biosynthesis